Path2Models BMID000000141208: Histidine metabolism
Organism: Salmonella heidelberg (strain SL476)
19 reactions and 24 genes.
The model assigns no subsystems; reactions are grouped by the KEGG pathway of their KEGG reaction, so a group may be only a fragment of its pathway. Arrows are two-way because the pipeline did not curate directions.

reaction | equation | compartment | EC | gene rule | PMID
4-imidazolone-5-propanoate amidohydrolase | H(+) + H2O + 4-Imidazolone-5-propanoate <=> H(+) + N-formimidoyl-L-glutamate(1-) | intracellular | 3.5.2.7 | SeHA_C0914 or MetaCyc_GH9O_2729_MONOMER | -
N-Formimino-L-glutamate formiminohydrolase | H2O + N-formimidoyl-L-glutamate(1-) <=> formamide + L-glutamate | intracellular | 3.5.3.8 | SeHA_C0915 or MetaCyc_GH9O_2728_MONOMER | -
5-Amino-2-oxopentanoate:2-oxoglutarate aminotransferase | 3-(imidazol-4-yl)-2-oxopropyl phosphate(2-) + L-glutamate <=> L-histidinol phosphate(1-) + 2-oxoglutarate | intracellular | 2.6.1.9 | SeHA_C2299 or MetaCyc_GH9O_958_MONOMER | -
R00270 | H(+) + H2O + 4-oxoglutaramate <=> H(+) + NH4(+) + 2-oxoglutarate | intracellular | - | - | -
L-histidine ammonia-lyase (urocanate-forming) | NH4(+) + trans-urocanate <=> L-histidine zwitterion | intracellular | 4.3.1.3 | SeHA_C0918 or MetaCyc_GH9O_2725_MONOMER | -
L-histidinal:NAD+ oxidoreductase | H2O + L-histidinal + NAD(+) <=> 2 H(+) + NADH(2-) + L-histidine zwitterion | intracellular | 1.1.1.23 | SeHA_C2298 or MetaCyc_GH9O_959_MONOMER | -
L-Histidinol:NAD+ oxidoreductase | H(+) + NADH(2-) + L-histidinal <=> L-histidinol(1+) + NAD(+) | intracellular | 1.1.1.23 | SeHA_C2298 or MetaCyc_GH9O_959_MONOMER | -
L-Histidinol-phosphate phosphohydrolase | L-histidinol(1+) + phosphate <=> L-histidinol phosphate(1-) + H2O | intracellular | 3.1.3.15 | SeHA_C2300 or MetaCyc_GH9O_957_MONOMER | -
N-Formimino-L-glutamate iminohydrolase | H2O + N-formimidoyl-L-glutamate(1-) <=> N-formyl-L-glutamate(2-) + NH4(+) | intracellular | 3.5.3.13 | - | -
N-Formyl-L-glutamate amidohydrolase | formate + L-glutamate <=> N-formyl-L-glutamate(2-) + H2O | intracellular | 3.5.1.68 | - | -
R04558 | H(+) + D-erythro-1-(imidazol-4-yl)glycerol 3-phosphate(2-) + 5-amino-1-(5-phospho-D-ribosyl)imidazole-4-carboxamide(2-) + L-glutamate <=> 5-[(5-phospho-1-deoxy-D-ribulos-1-ylimino)methylamino]-1-(5-phospho-D-ribosyl)imidazole-4-carboxamide + L-glutamine zwitterion | intracellular | 2.4.2.-, 4.1.3.- | SeHA_C2303 or SeHA_C2301 or MetaCyc_GH9O_954_MONOMER or MetaCyc_GH9O_956_MONOMER | -
N-(5'-Phospho-D-ribosylformimino)-5-amino-1- (5''-phospho-D-ribosyl)-4-imidazolecarboxamide ketol-isomerase | 1-(5-phospho-D-ribosyl)-5-[(5-phospho-D-ribosylamino)methylideneamino]imidazole-4-carboxamide(4-) <=> 5-[(5-phospho-1-deoxy-D-ribulos-1-ylimino)methylamino]-1-(5-phospho-D-ribosyl)imidazole-4-carboxamide | intracellular | 5.3.1.16 | SeHA_C2302 or MetaCyc_GH9O_955_MONOMER | -
5-Formiminotetrahydrofolate:L-glutamate N-formiminotransferase | L-glutamate + 5-formimidoyltetrahydrofolate(2-) <=> N-formimidoyl-L-glutamate(1-) + (6S)-5,6,7,8-tetrahydrofolate | intracellular | 2.1.2.5, 4.3.1.4 | SeHA_C0915 | -
4,5-Dihydro-4-oxo-5-imidazolepropanoate hydro-lyase | H(+) + 4-Imidazolone-5-propanoate <=> H(+) + H2O + trans-urocanate | intracellular | 4.2.1.49 | SeHA_C0917 or MetaCyc_GH9O_2726_MONOMER | -
1-(5-phospho-D-ribosyl)-ATP:diphosphate phospho-alpha-D-ribosyl-transferase | ATP + 5-phosphoribosyl diphosphate <=> diphosphate(3-) + 1-(5-phospho-D-ribosyl)-ATP | intracellular | 2.4.2.17 | SeHA_C2297 or MetaCyc_GH9O_960_MONOMER | -
Phosphoribosyl-ATP pyrophosphohydrolase | H(+) + diphosphate(3-) + 1-(5-phosphoribosyl)-5'-AMP <=> 1-(5-phospho-D-ribosyl)-ATP + H2O | intracellular | 3.6.1.31 | SeHA_C2304 or MetaCyc_GH9O_953_MONOMER | -
D-erythro-1-(Imidazol-4-yl)glycerol 3-phosphate hydro-lyase | 3-(imidazol-4-yl)-2-oxopropyl phosphate(2-) + H2O <=> D-erythro-1-(imidazol-4-yl)glycerol 3-phosphate(2-) | intracellular | 4.2.1.19 | SeHA_C2300 or MetaCyc_GH9O_957_MONOMER | -
1-(5-phospho-D-ribosyl)-AMP 1,6-hydrolase | 1-(5-phospho-D-ribosyl)-5-[(5-phospho-D-ribosylamino)methylideneamino]imidazole-4-carboxamide(4-) <=> 1-(5-phosphoribosyl)-5'-AMP + H2O | intracellular | 3.5.4.19 | SeHA_C2304 or MetaCyc_GH9O_953_MONOMER | -
R04282 | H(+) + H2O + 4-Imidazolone-5-propanoate <=> H(+) + formyl-isoglutamine | intracellular | - | - | -

Genes: SeHA_C0915, MetaCyc_GH9O_2728_MONOMER, SeHA_C0914, MetaCyc_GH9O_2729_MONOMER, SeHA_C0917, MetaCyc_GH9O_2726_MONOMER, SeHA_C0918, MetaCyc_GH9O_2725_MONOMER, SeHA_C2297, MetaCyc_GH9O_960_MONOMER, SeHA_C2298, MetaCyc_GH9O_959_MONOMER, SeHA_C2300, MetaCyc_GH9O_957_MONOMER, SeHA_C2299, MetaCyc_GH9O_958_MONOMER, SeHA_C2302, MetaCyc_GH9O_955_MONOMER, SeHA_C2304, MetaCyc_GH9O_953_MONOMER, SeHA_C2303, SeHA_C2301, MetaCyc_GH9O_954_MONOMER, MetaCyc_GH9O_956_MONOMER